Butirosin and neomycin biosynthesis in Denitrovibrio acetiphilus (strain DSM 12809 / N2460)
Subsystem of Path2Models BMID000000141457, a genome-scale metabolic model of Denitrovibrio acetiphilus (strain DSM 12809 / N2460). It holds 2 reactions and 3 genes.
The model assigns no subsystems; reactions are grouped by the KEGG pathway of their KEGG reaction, so a group may be only a fragment of its pathway. Arrows are two-way because the pipeline did not curate directions.

- H(+) + beta-D-glucose 6-phosphate(2-) + ADP <=> ATP + D-glucopyranose in the intracellular. ATP:D-glucose 6-phosphotransferase (EC 2.7.1.1, 2.7.1.2), encoded by Dacet_2223. KEGG R00299.
- 2 H(+) + flavin mononucleotide + NADPH <=> FMNH2 + NADP(+) in the intracellular. FMNH2:NADP+ oxidoreductase (EC 1.5.1.-, 1.5.1.29, 1.5.1.38, 1.5.1.39), encoded by MetaCyc_GHC2_227_MONOMER or MetaCyc_GHC2_1849_MONOMER. KEGG R05706.

Genes: Dacet_2223, MetaCyc_GHC2_227_MONOMER, MetaCyc_GHC2_1849_MONOMER